Glyoxylate and dicarboxylate metabolism in Neisseria elongata
Subsystem of 495.30 (emmamglass/ProbioticsAndWomensHealth), a genome-scale metabolic model of Neisseria elongata. It holds 8 reactions and 21 genes.
The model file names no subsystems; reactions are grouped by the subsystem or pathway that their identifiers have in BiGG, VMH, KEGG or MetaCyc, so a group may be only a fragment of its pathway.
Identifiers like nel:NELON_09510 are KEGG genes, often of other species, which seem to stand in for this genome's matching genes.

- Glycine + NAD + Tetrahydrofolate <-> NADH + CO2 + NH3 + 5-10-Methylenetetrahydrofolate in the cytosol. Aminomethyltransferase (EC 1.4.4.2, 1.8.1.4, 2.1.2.10), encoded by nel:NELON_09510 or nel:NELON_06435 or age:AA314_08926 or nel:NELON_09960 or nel:NELON_03260.
- 2-Phosphoglycolate + H2O -> Phosphate + Glycolate in the cytosol. Phosphoglycolate Phosphatase, Glyoxysomal (EC 3.1.3.18), encoded by nel:NELON_07725 or dko:I596_2497 or amk:AMBLS11_10075 or nel:NELON_01775.
- O2 + Glycolate -> H2O2 + Glyoxalate in the cytosol. (S)-2-Hydroxy-Acid Oxidase (EC 1.1.3.15), encoded by nel:NELON_08205 or brn:D1F64_04250 or tcm:HL41_07295 or salq:SYNTR_0823 or tvr:TVD_12460 or nel:NELON_07215 or nwe:SAMEA3174300_1201.
- D-threo-Isocitric acid <-> Succinate + Glyoxalate in the cytosol. ICL (EC 4.1.3.1), encoded by nel:NELON_06515.
- 4-Hydroxy-2-oxoglutarate <-> Pyruvate + Glyoxalate in the cytosol. 2-Keto-4-Hydroxyglutaric Aldolase (EC 4.1.3.16, 4.1.3.42), encoded by nel:NELON_03055.
- NAD + Glycolate <-> NADH + Glyoxalate + H+ in the cytosol. Glycolate dehydrogenase (NAD) (EC 1.1.1.26, 1.1.1.29, 1.1.99.14), encoded by nel:NELON_11255.
- NAD + Formate -> NADH + CO2 in the cytosol. Nad+ Oxidoreductase (EC 1.17.1.9, 1.2.1.2), encoded by sul:SYO3AOP1_0029.
- H2O + NAD + Glycolaldehyde -> NADH + 2 H+ + Glycolate in the cytosol. Glycolaldehyde Dehydrogenase (EC 1.2.1.21), encoded by nel:NELON_11620.

Genes: nel:NELON_09510, nel:NELON_06435, age:AA314_08926, nel:NELON_09960, nel:NELON_03260, nel:NELON_08205, brn:D1F64_04250, tcm:HL41_07295, salq:SYNTR_0823, tvr:TVD_12460, nel:NELON_07215, nwe:SAMEA3174300_1201, nel:NELON_07725, dko:I596_2497, amk:AMBLS11_10075, nel:NELON_01775, nel:NELON_06515, nel:NELON_03055, sul:SYO3AOP1_0029, nel:NELON_11620, nel:NELON_11255